Anaplerotic Reactions in Helicobacter pylori 26695
Subsystem of Helicobacter pylori 26695 (matthiaskoenig/cy3sbml), a genome-scale metabolic model of Helicobacter pylori 26695. It holds 3 reactions and 1 gene.
The model file names no subsystems; reactions are grouped by the subsystem or pathway that their identifiers have in BiGG, VMH, KEGG or MetaCyc, so a group may be only a fragment of its pathway.

- Acetyl-CoA + H2O + Glyoxylate -> L-Malate + H+ + CoA in the cytosol. malate synthase (EC 2.3.3.9), no gene assigned.
- L-Malate + NAD+ <-> Pyruvate + CO2 + NADH in the cytosol. malic enzyme (NAD) (EC 1.1.1.38, 1.1.1.39), no gene assigned.
- Diphosphate + H2O -> 2 Phosphate + H+ in the cytosol. inorganic diphosphatase (EC 3.6.1.1), encoded by HP0620.